One subsystem of iRH830_sap_KO_aspta.smbl (St659/SodalisFBAEvolution), a genome-scale metabolic model of an organism or community that the file does not name: 8 reactions.
The model file names no subsystems; reactions are grouped by the subsystem or pathway that their identifiers have in BiGG, VMH, KEGG or MetaCyc, so a group may be only a fragment of its pathway.

- N-Acetylneuraminate [extracellular space] <-> N-Acetylneuraminate [periplasm]. N-acetylneuraminate transport via diffusion (extracellular to periplasm), no gene assigned.
- Doxorubicin [periplasm] + H+ [periplasm] -> Doxorubicin [extracellular space] + H+ [cytosol]. Doxorubicin transport via TolC system, no gene assigned.
- Fusidic acid [periplasm] + H+ [periplasm] -> Fusidic acid [extracellular space] + H+ [cytosol]. Fusidic acid transport via TolC system, no gene assigned.
- H+ [periplasm] + Minocycline [periplasm] -> H+ [cytosol] + Minocycline [extracellular space]. Minocycline transport via TolC system, no gene assigned.
- H+ [periplasm] + Novobiocin [periplasm] -> H+ [cytosol] + Novobiocin [extracellular space]. Novobiocin transport via TolC system, no gene assigned.
- H+ [periplasm] + Rifampin [periplasm] -> H+ [cytosol] + Rifampin [extracellular space]. Rifampin transport via TolC system, no gene assigned.
- H+ [periplasm] + Tetracycline [periplasm] -> H+ [cytosol] + Tetracycline [extracellular space]. Tetracycline transport via TolC system, no gene assigned.
- Uridine [extracellular space] <-> Uridine [periplasm]. Uridine transport via diffusion (extracellular to periplasm), no gene assigned.

Subsystem: Transport, Outer Membrane